# De Novo Triacylglycerol Biosynthesis TG(8:0/i-24:0/i-22:0) (PW147822)

Organism: Mus musculus
Category: Metabolic
Propagated by homology from PW038766

## Reactions among these elements
1. Dihydroxyacetone phosphate + NADH => Glycerol 3-phosphate + NAD; catalysed by Glycerol-3-phosphate dehydrogenase [NAD(+)], cytoplasmic (Gpd1)
2. Octanoyl-CoA + Glycerol 3-phosphate => Coenzyme A + LysoPA(8:0/0:0); catalysed by Glycerol-3-phosphate acyltransferase (Gpam)
3. LysoPA(8:0/0:0) + Isotetracosanoyl-CoA => Coenzyme A + PA(8:0/i-24:0); catalysed by 1-Acyl-sn-glycerol-3-phosphate acyltransferase (Agpat2)
4. PA(8:0/i-24:0) + Water => DG(8:0/i-24:0/0:0) + Phosphate; catalysed by Phosphatidate phosphatase (Lpin1)
5. DG(8:0/i-24:0/0:0) + Isodocosanoyl-CoA => TG(8:0/i-24:0/i-22:0) + Coenzyme A; catalysed by Diacylglycerol O-acyltransferase

## Proteins
Glycerol-3-phosphate dehydrogenase [NAD(+)], cytoplasmic (Gpd1, P13707)

## Metabolites
Coenzyme A; DG(8:0/i-24:0/0:0); Dihydroxyacetone phosphate; Glycerol 3-phosphate; Hydrogen Ion; Isodocosanoyl-CoA; Isotetracosanoyl-CoA; LysoPA(8:0/0:0); NAD; NADH; Octanoyl-CoA; PA(8:0/i-24:0); Phosphate; TG(8:0/i-24:0/i-22:0); Water

## Description
A triglyceride (TG, triacylglycerol, TAG, or triacylglyceride) is an ester derived from glycerol and three fatty acids. Triglycerides are the main constituents of body fat in humans and other animals, as well as vegetable fat. They are also present in the blood to enable the bidirectional transference of adipose fat and blood glucose from the liver, and are a major component of human skin oils. (Wikipedia) De novo biosynthesis of triglycerides is also known as the phosphatidic acid pathway, and it is mainly associated with the liver and adipose tissue. All membrane-localized enzymes are coloured dark green in the image. First, dihydroxyacetone phosphate (or glycerone phosphate) from glycolysis is used by the cytosolic enzyme glycerol-3-phosphate dehydrogenase [NAD(+)] to synthesize sn-glycerol 3-phosphate. Second, the mitochondrial outer membrane enzyme glycerol-3-phosphate acyltransferase esterifies an acyl-group to the sn-1 position of sn-glycerol 3-phosphate to form 1-acyl-sn-glycerol 3-phosphate (lysophosphatidic acid or LPA). The next three steps are localized to the endoplasmic reticulum membrane. The enzyme 1-acyl-sn-glycerol-3-phosphate acyltransferase converts LPA into phosphatidic acid (1,2-diacyl-sn-glycerol 3-phosphate) by esterifying an acyl-group to the sn-2 position of the glycerol backbone. Next, magnesium-dependent phosphatidate phosphatase catalyzes the conversion of phosphatidic acid into diacylglycerol. Last, the enzyme diacylglycerol O-acyltransferase synthesizes triacylglycerol from diacylglycerol and a fatty acyl-CoA.